Amino sugar and nucleotide sugar metabolism in an organism or community that the file does not name
Subsystem of SR_BR_Cellulose (itsamit/BovineGut), a genome-scale metabolic model of an organism or community that the file does not name. It holds 25 reactions and 28 genes.
The model file names no subsystems; reactions are grouped by the subsystem or pathway that their identifiers have in BiGG, VMH, KEGG or MetaCyc, so a group may be only a fragment of its pathway.

1. ATP:L-arabinose 1-phosphotransferase, EC 2.7.1.46
   L-Arabinose + ATP <=> beta-L-Arabinose 1-phosphate + ADP + H+  (c0sr)
   Genes: fig|6666666.1104745.peg.935

2. CDP-3,6-dideoxy-D-glucose 2-epimerase, EC 5.1.3.10
   CDPparatose <=> CDPtyvelose  (c0sr)
   Genes: fig|6666666.1104745.peg.2158

3. N-Acetyl-D-glucosamine 1-phosphate 1,6-phosphomutase, EC 5.4.2.3
   N-Acetyl-D-glucosamine 6-phosphate <=> N-Acetyl-D-glucosamine1-phosphate  (c0sr)
   Genes: fig|6666666.1104745.peg.2583

4. UTP:N-acetyl-alpha-D-glucosamine-1-phosphate uridylyltransferase, EC 2.7.7.23
   UTP + N-Acetyl-D-glucosamine1-phosphate <=> PPi + UDP-N-acetylglucosamine  (c0sr)
   Genes: ((fig|6666666.1104745.peg.893) and (fig|6666666.1104745.peg.893)) or fig|6666666.1104745.peg.2617

5. UDP-N-acetyl-D-glucosamine 2-epimerase, EC 3.2.1.183, 5.1.3.14
   H2O + UDP-N-acetylglucosamine => N-Acetyl-D-mannosamine + UDP  (c0sr)
   Genes: fig|6666666.1104745.peg.2158

6. phosphoenolpyruvate N acetyl D mannosamine C 1 carboxyvinyltransferase phosphate hydrolysing 2 carboxy 2 oxoethyl forming, EC 2.5.1.56, 4.1.3.19
   H2O + Phosphoenolpyruvate + N-Acetyl-D-mannosamine => Neu5Ac + Phosphate  (c0sr)
   Genes: fig|6666666.1104745.peg.173

7. ATP:N-acyl-D-mannosamine 6-phosphotransferase, EC 2.7.1.60
   ATP + N-Acetyl-D-mannosamine <=> N-Acetylmannosamine 6-phosphate + ADP + H+  (c0sr)
   Genes: fig|6666666.1104745.peg.366

8. N-Acetyl-D-glucosamine 6-phosphate 2-epimerase, EC 5.1.3.9
   N-Acetyl-D-glucosamine 6-phosphate <=> N-Acetylmannosamine 6-phosphate  (c0sr)
   Genes: fig|6666666.1104745.peg.1387

9. UDP-N-acetyl-D-glucosamine 4-epimerase, EC 5.1.3.2, 5.1.3.7
   UDP-N-acetylglucosamine <=> UDP-N-acetyl-D-galactosamine  (c0sr)
   Genes: fig|6666666.1104745.peg.920 or fig|6666666.1104745.peg.1264 or fig|6666666.1104745.peg.185 or fig|6666666.1104745.peg.1821 or fig|6666666.1104745.peg.89 or fig|6666666.1104745.peg.1722

10. UDP-N-acetyl-D-glucosamine 2-epimerase, EC 5.1.3.14
   UDP-N-acetylglucosamine <=> UDP-N-acetyl-D-mannosamine  (c0sr)
   Genes: fig|6666666.1104745.peg.2158

11. UDP-N-acetyl-D-mannosamine:NAD+ 1-oxidoreductase, EC 1.1.1.-, 1.1.1.336
   H2O + 2 NAD + UDP-N-acetyl-D-mannosamine <=> UDP-N-acetyl-D-mannosaminouronate + 2 NADH + 3 H+  (c0sr)
   Genes: fig|6666666.1104745.peg.1813

12. Phosphoenolpyruvate UDP N acetyl D glucosamine 1 carboxyvinyl transferase, EC 2.5.1.7
   UDP-N-acetylglucosamine + Phosphoenolpyruvate <=> Phosphate + UDP-N-acetylglucosamine enolpyruvate  (c0sr)
   Genes: fig|6666666.1104745.peg.2131

13. UDP-N-acetylmuramate:NADP+ oxidoreductase, EC 1.1.1.158, 1.3.1.98
   UDP-MurNAc + NADP <=> UDP-N-acetylglucosamine enolpyruvate + NADPH + H+  (c0sr)
   Genes: fig|6666666.1104745.peg.2532

14. N-Acetyl-D-glucosamine-6-phosphate amidohydrolase, EC 3.5.1.25
   H2O + N-Acetyl-D-glucosamine 6-phosphate <=> Acetate + D-Glucosamine phosphate  (c0sr)
   Genes: fig|6666666.1104745.peg.1446

15. D glucosamine 6 phosphate aminohydrolase ketol isomerizing, EC 3.5.99.6
   H2O + D-Glucosamine phosphate => NH3 + D-fructose-6-phosphate  (c0sr)
   Genes: fig|6666666.1104745.peg.1388

16. D-Glucosamine 1-phosphate 1,6-phosphomutase, EC 5.4.2.10
   D-Glucosamine1-phosphate <=> D-Glucosamine phosphate  (c0sr)
   Genes: fig|6666666.1104745.peg.910

17. UTP:alpha-D-xylose-1-phosphate uridylyltransferase, EC 2.7.7.11
   alpha-D-Xylose 1-phosphate + UTP <=> UDP-xylose + PPi + H+  (c0sr)
   Genes: fig|6666666.1104745.peg.1811

18. Acetyl-CoA:D-glucosamine-1-phosphate N-acetyltransferase, EC 2.3.1.157
   D-Glucosamine1-phosphate + Acetyl-CoA => CoA + H+ + N-Acetyl-D-glucosamine1-phosphate  (c0sr)
   Genes: (fig|6666666.1104745.peg.893) and (fig|6666666.1104745.peg.893)

19. ATP:D-galacturonate 1-phosphotransferase, EC 2.7.1.44
   ATP + D-Galacturonate <=> D-Galacturonate 1-phosphate + ADP + H+  (c0sr)
   Genes: fig|6666666.1104745.peg.408

20. UDP-N-acetylmuramate:NADP+ oxidoreductase, EC 1.1.1.158, 1.3.1.98
   UDP-MurNAc + NADP <=> UDP-N-acetylglucosamine enolpyruvate + NADPH + H+  (c0br)
   Genes: fig|6666666.1104739.peg.971

21. Phosphoenolpyruvate UDP N acetyl D glucosamine 1 carboxyvinyl transferase, EC 2.5.1.7
   UDP-N-acetylglucosamine + Phosphoenolpyruvate <=> Phosphate + UDP-N-acetylglucosamine enolpyruvate  (c0br)
   Genes: fig|6666666.1104739.peg.1614

22. Acetyl-CoA:D-glucosamine-1-phosphate N-acetyltransferase, EC 2.3.1.157
   D-Glucosamine1-phosphate + Acetyl-CoA => N-Acetyl-D-glucosamine1-phosphate + CoA + H+  (c0br)
   Genes: (fig|6666666.1104739.peg.352) and (fig|6666666.1104739.peg.352)

23. UTP:N-acetyl-alpha-D-glucosamine-1-phosphate uridylyltransferase, EC 2.7.7.23
   UTP + N-Acetyl-D-glucosamine1-phosphate <=> PPi + UDP-N-acetylglucosamine  (c0br)
   Genes: ((fig|6666666.1104739.peg.352) and (fig|6666666.1104739.peg.352)) or fig|6666666.1104739.peg.188

24. UDP-N-acetyl-D-glucosamine 4-epimerase, EC 5.1.3.2, 5.1.3.7
   UDP-N-acetylglucosamine <=> UDP-N-acetyl-D-galactosamine  (c0br)
   Genes: fig|6666666.1104739.peg.874

25. D-Glucosamine 1-phosphate 1,6-phosphomutase, EC 5.4.2.10
   D-Glucosamine1-phosphate <=> D-Glucosamine phosphate  (c0br)
   Genes: fig|6666666.1104739.peg.1384

Genes: fig|6666666.1104745.peg.935, fig|6666666.1104745.peg.2158, fig|6666666.1104745.peg.920, fig|6666666.1104745.peg.1264, fig|6666666.1104745.peg.185, fig|6666666.1104745.peg.1821, fig|6666666.1104745.peg.89, fig|6666666.1104745.peg.1722, fig|6666666.1104745.peg.2583, fig|6666666.1104745.peg.1446, fig|6666666.1104745.peg.1813, fig|6666666.1104745.peg.1811, fig|6666666.1104745.peg.173, fig|6666666.1104745.peg.366, fig|6666666.1104745.peg.1388, fig|6666666.1104745.peg.1387, fig|6666666.1104745.peg.2532, fig|6666666.1104745.peg.2131, fig|6666666.1104745.peg.893, fig|6666666.1104745.peg.408, fig|6666666.1104745.peg.910, fig|6666666.1104745.peg.2617, fig|6666666.1104739.peg.874, fig|6666666.1104739.peg.971, fig|6666666.1104739.peg.1614, fig|6666666.1104739.peg.352, fig|6666666.1104739.peg.1384, fig|6666666.1104739.peg.188